1906168.0 (lanl/friendlyNets): Cysteine and methionine metabolism
Organism: Candidatus Gastranaerophilales bacterium MH_37
14 reactions and 12 genes.
The model file names no subsystems; reactions are grouped by the subsystem or pathway that their identifiers have in BiGG, VMH, KEGG or MetaCyc, so a group may be only a fragment of its pathway.

reaction | equation | compartment | EC | gene rule | PMID
acetyl-CoA:L-serine O-acetyltransferase | Acetyl-CoA + L-Serine → CoA + O-Acetyl-L-serine | cytosol | 2.3.1.30 | MCX4275472.1 | -
O3-acetyl-L-serine:hydrogen-sulfide 2-amino-2-carboxyethyltransferase | H2S + O-Acetyl-L-serine → Acetate + L-Cysteine | cytosol | 2.5.1.47, 2.5.1.65 | MCX4275629.1 | -
L-Cysteine:2-oxoglutarate aminotransferase | 2-Oxoglutarate + L-Cysteine ⇌ Mercaptopyruvate + L-Glutamate | cytosol | 2.6.1.1, 2.6.1.3 | MCX4276219.1 or MCX4274198.1 or MCX4275555.1 | -
O-Succinyl-L-homoserine succinate-lyase (adding cysteine) | L-Cysteine + O-Succinyl-L-homoserine ⇌ (2R)-2-azaniumyl-4-{[(2R)-2-azaniumyl-2-carboxylatoethyl]sulfanyl}butanoate + Succinate + H+ | cytosol | 2.5.1.48, 4.2.99.9 | MCX4274903.1 | -
O4-succinyl-L-homoserine:hydrogen sulfide S-(3-amino-3-carboxypropyl)transferase | O-Succinyl-L-homoserine + H2S → Succinate + Homocysteine | cytosol | 2.5.1.-, 2.5.1.48 | MCX4274903.1 | -
S-Adenosyl-L-homocysteine hydrolase | S-Adenosyl-homocysteine + H2O ⇌ Homocysteine + Adenosine | cytosol | 3.3.1.1 | MCX4275608.1 | -
Acetyl-CoA:L-homoserine O-acetyltransferase | Acetyl-CoA + L-Homoserine → CoA + O-Acetyl-L-homoserine | cytosol | 2.3.1.31 | MCX4274990.1 | -
O-acetyl-L-homoserine acetate-lyase (L-homocysteine forming) | O-Acetyl-L-homoserine + H2S2O3 + trdrd → Acetate + H+ + Sulfite + Homocysteine + trdox | cytosol | - | MCX4274903.1 | -
O-acetyl-L-homoserine:hydrogen sulfide S-(3-amino-3-carboxypropyl)transferase | H2S + O-Acetyl-L-homoserine → Acetate + Homocysteine | cytosol | 2.5.1.49, 4.2.99.10 | MCX4274903.1 | -
ATP:L-methionine S-adenosyltransferase | H2O + ATP + L-Methionine → Phosphate + PPi + S-Adenosyl-L-methionine + H+ | cytosol | 2.5.1.6 | - | -
S-adenosyl-L-methionine carboxy-lyase [(5-deoxy-5-adenosyl)(3-aminopropyl)methylsulfonium-forming] | S-Adenosyl-L-methionine + H+ → CO2 + S-Adenosylmethioninamine | cytosol | 4.1.1.50 | MCX4274693.1 | -
S-Adenosylmethioninamine:putrescine 3-aminopropyltransferase | S-Adenosylmethioninamine + Putrescine → Spermidine + H+ + 5-Methylthioadenosine | cytosol | 2.5.1.16 | MCX4275299.1 | -
S-methyl-5'-thioadenosine:phosphate S-methyl-5-thio-alpha-D-ribosyl-transferase | 5-Methylthioadenosine + Phosphate ⇌ Adenine + methylthioribose-1-phosphate | cytosol | 2.4.2.28 | MCX4274946.1 | -
5-Methylthio-5-deoxy-D-ribose-1-phosphate ketol-isomerase | methylthioribose-1-phosphate ⇌ methylthioribulose-1-phosphate | cytosol | 5.3.1.23 | MCX4275010.1 | -

Genes: MCX4275472.1, MCX4275629.1, MCX4275010.1, MCX4274946.1, MCX4274903.1, MCX4276219.1, MCX4274198.1, MCX4275555.1, MCX4274990.1, MCX4275299.1, MCX4275608.1, MCX4274693.1